Cardiolipin Biosynthesis CL(22:6(4Z,7Z,10Z,13Z,16Z,19Z)/18:1(9Z)/20:4(5Z,8Z,11Z,14Z)/20:5(5Z,8Z,11Z,14Z,17Z)) (SMP0323328)

Organism: Mus musculus
Category: Metabolite Pathway / Metabolic

Description
Cardiolipin (CL) is an important component of the inner mitochondrial membrane where it constitutes about 20% of the total lipid composition. It is essential for the optimal function of numerous enzymes that are involved in mitochondrial energy metabolism (Wikipedia). Cardiolipin biosynthesis occurs mainly in the mitochondria, but there also exists an alternative synthesis route for CDP-diacylglycerol that takes place in the endoplasmic reticulum. This second route may supplement this pathway. All membrane-localized enzymes are coloured dark green in the image. First, dihydroxyacetone phosphate (or glycerone phosphate) from glycolysis is used by the cytosolic enzyme glycerol-3-phosphate dehydrogenase [NAD(+)] to synthesize sn-glycerol 3-phosphate. Second, the mitochondrial outer membrane enzyme glycerol-3-phosphate acyltransferase esterifies an acyl-group to the sn-1 position of sn-glycerol 3-phosphate to form 1-acyl-sn-glycerol 3-phosphate (lysophosphatidic acid or LPA). Third, the enzyme 1-acyl-sn-glycerol-3-phosphate acyltransferase converts LPA into phosphatidic acid (PA or 1,2-diacyl-sn-glycerol 3-phosphate) by esterifying an acyl-group to the sn-2 position of the glycerol backbone. PA is then transferred to the inner mitochondrial membrane to continue cardiolipin synthesis. Fourth, magnesium-dependent phosphatidate cytidylyltransferase catalyzes the conversion of PA into CDP-diacylglycerol. Fifth, CDP-diacylglycerol--glycerol-3-phosphate 3-phosphatidyltransferase synthesizes phosphatidylglycerophosphate (PGP). Sixth, phosphatidylglycerophosphatase and protein-tyrosine phosphatase dephosphorylates PGP to form phosphatidylglycerol (PG). Last, cardiolipin synthase catalyzes the synthesis of cardiolipin by transferring a phosphatidyl group from a second CDP-diacylglycerol to PG. It requires a divalent metal cation cofactor.

Reactions among these elements
1. Dihydroxyacetone phosphate + NADH => Glycerol 3-phosphate + NAD; catalyst: Glycerol-3-phosphate dehydrogenase [NAD(+)], cytoplasmic (Gpd1)
2. Docosahexaenoyl-CoA + Glycerol 3-phosphate => Coenzyme A + LysoPA(22:6(4Z,7Z,10Z,13Z,16Z,19Z)/0:0); catalyst: Glycerol-3-phosphate acyltransferase (Gpam)
3. LysoPA(22:6(4Z,7Z,10Z,13Z,16Z,19Z)/0:0) + Oleoyl-CoA => PA(22:6(4Z,7Z,10Z,13Z,16Z,19Z)/18:1(9Z)) + Coenzyme A; catalyst: 1-Acyl-sn-glycerol-3-phosphate acyltransferase epsilon (Agpat5)
4. Cytidine triphosphate + PA(22:6(4Z,7Z,10Z,13Z,16Z,19Z)/18:1(9Z)) => Pyrophosphate + CDP-DG(22:6(4Z,7Z,10Z,13Z,16Z,19Z)/18:1(9Z)); catalyst: Phosphatidate cytidylyltransferase 2 (Cds2)
5. CDP-DG(22:6(4Z,7Z,10Z,13Z,16Z,19Z)/18:1(9Z)) + Glycerol 3-phosphate => PGP(22:6(4Z,7Z,10Z,13Z,16Z,19Z)/18:1(9Z)) + Cytidine monophosphate; catalyst: CDP-diacylglycerol--glycerol-3-phosphate 3-phosphatidyltransferase, mitochondrial (Pgs1)

Proteins
Glycerol-3-phosphate dehydrogenase [NAD(+)], cytoplasmic (Gpd1, P13707); Glycerol-3-phosphate dehydrogenase [NAD(+)], cytoplasmic (Gpd1, Q5DTS5); 1-Acyl-sn-glycerol-3-phosphate acyltransferase epsilon (Agpat5, Q9D1E8); 1-acyl-sn-glycerol-3-phosphate acyltransferase epsilon (Agpat5, Q8CGN6); Phosphatidate cytidylyltransferase 2 (Cds2, Q99L43); Phosphatidate cytidylyltransferase 2 (Cds2, Q6NSU1); CDP-diacylglycerol--glycerol-3-phosphate 3-phosphatidyltransferase, mitochondrial (Pgs1, Q8BHF7); CDP-diacylglycerol--glycerol-3-phosphate 3-phosphatidyltransferase, mitochondrial (Pgs1, Q8R4R7); Phosphatidylglycerophosphatase and protein-tyrosine phosphatase 1 (Ptpmt1, Q66GT5); Phosphatidylglycerophosphatase and protein-tyrosine phosphatase 1 (Ptpmt1, Q9D622); Glycerol-3-phosphate acyltransferase; Cardiolipin synthase

Genes in the diagram
Gpam, Crls1

Metabolites
CDP-DG(20:4(5Z,8Z,11Z,14Z)/20:5(5Z,8Z,11Z,14Z,17Z)); CDP-DG(22:6(4Z,7Z,10Z,13Z,16Z,19Z)/18:1(9Z)); Coenzyme A; Cytidine monophosphate; Cytidine triphosphate; Dihydroxyacetone phosphate; Docosahexaenoyl-CoA; Glycerol 3-phosphate; Hydrogen Ion; LysoPA(22:6(4Z,7Z,10Z,13Z,16Z,19Z)/0:0); NAD; NADH; Oleoyl-CoA; PA(22:6(4Z,7Z,10Z,13Z,16Z,19Z)/18:1(9Z)); PG(16:0/16:0); PGP(22:6(4Z,7Z,10Z,13Z,16Z,19Z)/18:1(9Z)); Phosphate; Pyrophosphate; Water

References
PMID 3027100, PMID 3755721, PMID 3015943, PMID 1721057, PMID 16682971, PMID 16141072